blankName (saracardoso/Metabolic_Models): Pentose phosphate pathway
Organism: Homo sapiens
29 reactions and 29 genes.

1. MAR04351, EC 5.3.1.6
   ribose-5-phosphate -> ribulose-5-phosphate  (endoplasmic reticulum)
   Genes: RPIA
   Evidence: PMID 14690456, 14988808, 15234337, 2843500 Closed in the default model.

2. MAR04354, EC 5.4.2.2, 5.4.2.7
   ribose-1-phosphate <-> ribose-5-phosphate  (cytosol)
   Genes: PGM1 or PGM2
   Evidence: PMID 14953458, 3023765, 5769188, 8050998

3. MAR04052, EC 2.7.6.1
   ATP + ribose-5-phosphate -> AMP + H+ + PRPP  (cytosol)
   Genes: PRPS2 or PRPS1 or PRPS1L1
   Evidence: PMID 11101685, 7572345

4. MAR04350, EC 2.7.1.15
   ADP + H+ + ribose-5-phosphate <-> ATP + ribose  (cytosol)
   Genes: BABAM2 or RBKS
   Evidence: PMID 13295274, 17618002

5. MAR04841, EC 1.2.1.5
   H+ + NADH + ribose <-> NAD+ + ribitol  (cytosol)
   Genes: ALDH3B1 or ALDH3A1 or ALDH3B2 or ALDH1A3
   Evidence: PMID 15234337

6. MAR04352, EC 5.3.1.6
   ribose-5-phosphate -> ribulose-5-phosphate  (cytosol)
   Genes: RPIA
   Evidence: PMID 14690456, 14988808, 15234337, 2843500 Closed in the default model.

7. Ribulose 5-Phosphate 3-Epimerase, EC 5.1.3.1
   2 ribulose-5-phosphate <-> 2 D-xylulose-5-phosphate  (cytosol)
   Genes: RPE
   Evidence: PMID 4382012, 13575411

8. MAR04404, EC 2.2.1.1
   D-xylulose-5-phosphate + erythrose-4-phosphate <-> fructose-6-phosphate + GAP  (cytosol)
   Genes: TKTL1 or TKTL2 or TKT
   Evidence: PMID 234468, 2495942, 2843500, 3089282, 5141430, 7115375, 7154948, 9924800

9. MAR04565, EC 2.2.1.2
   GAP + sedoheptulose-7-phosphate <-> erythrose-4-phosphate + fructose-6-phosphate  (cytosol)
   Genes: TALDO1
   Evidence: PMID 8549825

10. MAR04398, EC 4.1.2.4
   2-deoxy-D-ribose-5-phosphate <-> acetaldehyde + GAP  (cytosol)
   Genes: DERA
   Evidence: PMID 4989681, 9226884

11. MAR04501, EC 2.2.1.1
   D-xylulose-5-phosphate + ribose-5-phosphate <-> GAP + sedoheptulose-7-phosphate  (cytosol)
   Genes: TKTL1 or TKTL2 or TKT
   Evidence: PMID 13385248, 2495942

12. MAR04567, EC 2.7.1.11
   ADP + H+ + sedoheptulose-1,7-bisphosphate <-> ATP + sedoheptulose-7-phosphate  (cytosol)
   Genes: PFKP or PFKL or PFKM
   Evidence: PMID 4084320, 4272358

13. MAR04477, EC 5.1.3.1
   D-xylulose-5-phosphate -> ribulose-5-phosphate  (cytosol)
   Genes: RPE or RPEL1
   Evidence: PMID 15234337, 234468, 2843500 Closed in the default model.

14. MAR04568, EC 2.7.1.11
   H+ + sedoheptulose-1,7-bisphosphate + UDP -> sedoheptulose-7-phosphate + UTP  (cytosol)
   Genes: PFKP or PFKL or PFKM
   Evidence: PMID 11945275 Closed in the default model.

15. MAR04710, EC 5.4.2.7
   2-deoxy-D-ribose-1-phosphate -> 2-deoxy-D-ribose-5-phosphate  (cytosol)
   Genes: PGM2 or ST20
   Evidence: PMID 3023765 Closed in the default model.

16. MAR08074, EC 2.7.1.15
   ATP + deoxyribose -> 2-deoxy-D-ribose-5-phosphate + ADP + H+  (cytosol)
   Genes: BABAM2 or RBKS

17. L-Arabinitol 4-Dehydrogenase, EC 3.1.1.4
   NAD+ + D-Arabitol <-> H+ + L-xylulose + NADH  (cytosol)
   Evidence: PMID 16435225

18. Hydrolysis of Glycylphenylalanine
   H2O + Glycyl-Phenylalanine -> glycine + phenylalanine  (cytosol) Closed in the default model.

19. MAR04304, EC 1.1.1.49
   glucose-6-phosphate + NADP+ -> glucono-1,5-lactone-6-phosphate + H+ + NADPH  (endoplasmic reticulum)
   Genes: G6PD
   Evidence: PMID 15774558, 16756494, 2753047, 4169027

20. MAR04623, EC 3.1.1.31
   glucono-1,5-lactone-6-phosphate + H2O -> 6-phospho-D-gluconate + H+  (endoplasmic reticulum)
   Genes: H6PD or PGLS
   Evidence: PMID 3858849, 3932573, 6852020, 971315

21. MAR04473, EC 1.1.1.44
   6-phospho-D-gluconate + NADP+ -> CO2 + NADPH + ribulose-5-phosphate  (endoplasmic reticulum)
   Genes: PGD
   Evidence: PMID 12398160, 1504088, 15558954, 16756494, 2753047, 3943305, 6212636, 7194116, 7225115, 7623792

22. MAR08653, EC 3.1.1.31
   glucono-1,5-lactone-6-phosphate + H+ + NADH <-> glucose-6-phosphate + NAD+  (endoplasmic reticulum)
   Genes: H6PD or PGLS

23. MAR04306, EC 1.1.1.49
   glucono-1,5-lactone-6-phosphate + H+ + NADPH <-> glucose-6-phosphate + NADP+  (cytosol)
   Genes: G6PD
   Evidence: PMID 15774558, 16756494, 2753047, 4169027

24. Glucose 6-Phosphate Dehydrogenase
   3 glucose-6-phosphate + 3 NADP+ -> 3 glucono-1,5-lactone-6-phosphate + 3 H+ + 3 NADPH  (cytosol)
   Genes: G6PD
   Evidence: PMID 4382012, 13575411

25. MAR04625, EC 3.1.1.31
   glucono-1,5-lactone-6-phosphate + H2O -> 6-phospho-D-gluconate + H+  (cytosol)
   Genes: H6PD or PGLS
   Evidence: PMID 3858849, 3932573, 6852020, 971315 Closed in the default model.

26. MAR04474, EC 1.1.1.44
   6-phospho-D-gluconate + NADP+ -> CO2 + NADPH + ribulose-5-phosphate  (cytosol)
   Genes: PGD
   Evidence: PMID 12398160, 1504088, 15558954, 16756494, 2753047, 3943305, 6212636, 7194116, 7225115, 7623792 Closed in the default model.

27. MAR04476, EC 2.3.1.57
   6-phospho-D-gluconate + ADP + H+ <-> ATP + D-gluconic acid  (cytosol)
   Genes: SAT1 or SAT2
   Evidence: PMID 10978316

28. Phosphogluconate Dehydrogenase, EC 1.1.1.44
   3 6-phospho-D-gluconate + 3 NADP+ -> 3 CO2 + 3 NADPH + 3 ribulose-5-phosphate  (cytosol)
   Genes: PGD
   Evidence: PMID 4382012, 13575411 Closed in the default model.

29. 6-Phosphogluconolactonase, EC 3.1.1.31
   3 glucono-1,5-lactone-6-phosphate + 3 H2O -> 3 6-phospho-D-gluconate + 3 H+  (cytosol)
   Genes: PGLS
   Evidence: PMID 4382012, 13575411

Genes: PRPS2, PRPS1, PRPS1L1, G6PD, BABAM2, RBKS, RPIA, PGM1, PGM2, DERA, TKTL1, TKTL2, TKT, PGD, SAT1, SAT2, RPE, RPEL1, TALDO1, PFKP, PFKL, PFKM, H6PD, PGLS, ST20, ALDH3B1, ALDH3A1, ALDH3B2, ALDH1A3